Aminobenzoate degradation in Escherichia coli Envira 10 1
Subsystem of AGORA2 Escherichia coli Envira 10 1, a genome-scale metabolic model of Escherichia coli Envira 10 1, version 2.01. It holds 6 reactions and 9 genes.

1. 4 hydroxybenzoate carboxy lyase phenol forming (4HBZCL)
   4-hydroxybenzoate + H+ <=> CO2 + Phenol  (cytosol)
   Genes: ECENVIRA101_RS26430

2. 4-Nitrophenyl phosphate phosphohydrolase (4NTPPH2), EC 3.1.3.1, 3.1.3.2, 3.1.3.41
   4-nitrophenyl phosphate(2-) + H2O => H+ + phosphate + 4-Hydroxynitrobenzene, p-Nitrophenol  (cytosol)
   Genes: (ECENVIRA101_RS04890 or WP_000814412.1) or (WP_000985541.1 or WP_000114234.1)

3. ATP:anthranilate N-adenylyltransferase (AAT)
   anthranilate + ATP <=> N-Adenylylanthranilate + Diphosphate  (cytosol)
   Genes: ECENVIRA101_RS03060

4. 4-aminobenzoate,NADPH:oxygen oxidoreductase (1-hydroxylating, decarboxylating) (ABZOOR)
   4-Aminobenzoate + 2 H+ + NADPH + O2 => 4-Aminophenol + CO2 + H2O + NADP+  (cytosol)
   Genes: WP_001175460.1 or ECENVIRA101_RS01885

5. 4-aminobenzoate,NADH:oxygen oxidoreductase (1-hydroxylating, decarboxylating) (ABZOR)
   4-Aminobenzoate + 2 H+ + NADH + O2 => 4-Aminophenol + CO2 + H2O + NAD+  (cytosol)
   Genes: ECENVIRA101_RS01885 or WP_001175460.1

6. Acylamide aminohydrolase (BZAMAH), EC 3.5.1.4
   Benzamide + H2O => benzoate + Ammonium  (cytosol)
   Genes: ECENVIRA101_RS03990

Genes: ECENVIRA101_RS26430, ECENVIRA101_RS04890, WP_000814412.1, WP_000985541.1, WP_000114234.1, ECENVIRA101_RS03060, WP_001175460.1, ECENVIRA101_RS01885, ECENVIRA101_RS03990